A KEGG organism pathway
Organism: Xanthomonas campestris pv. campestris B100 (Prokaryotes > Bacteria > other Gammaproteobacteria > Xanthomonas)
The steps and any description are KEGG's general ones. This genome's genes are matched to them by orthology.

Reaction sequence 1
Step 1: Pyruvate => (S)-2-Acetolactate. (S)-2-Acetolactate + CO2 <=> 2 Pyruvate (R00226, EC 2.2.1.6). Catalysed by acetolactate synthase I/II/III large subunit: ilvB (xcc-b100_0873); acetolactate synthase II small subunit: ilvM (xcc-b100_0872).
Step 2: (S)-2-Acetolactate <=> 3-Hydroxy-3-methyl-2-oxobutanoic acid (R05071, EC 1.1.1.86). Catalysed by ketol-acid reductoisomerase: ilvC (xcc-b100_0874).
Step 3: 3-Hydroxy-3-methyl-2-oxobutanoic acid <=> (R)-2,3-Dihydroxy-3-methylbutanoate. (R)-2,3-Dihydroxy-3-methylbutanoate + NADP+ <=> 3-Hydroxy-3-methyl-2-oxobutanoic acid + NADPH + H+ (R04440, EC 1.1.1.86). Catalysed by ketol-acid reductoisomerase: ilvC.
- Alternative to steps 2-3: (S)-2-Acetolactate => (R)-2,3-Dihydroxy-3-methylbutanoate. (R)-2,3-Dihydroxy-3-methylbutanoate + NADP+ <=> (S)-2-Acetolactate + NADPH + H+ (R04439, EC 1.1.1.86). Catalysed by ketol-acid reductoisomerase: ilvC.
Step 4: (R)-2,3-Dihydroxy-3-methylbutanoate => 3-Methyl-2-oxobutanoic acid. (R)-2,3-Dihydroxy-3-methylbutanoate <=> 3-Methyl-2-oxobutanoic acid + H2O (R04441, EC 4.2.1.9). Catalysed by dihydroxy-acid dehydratase: ilvD (xcc-b100_0370).
Step 5: 3-Methyl-2-oxobutanoic acid => L-Valine. L-Valine + 2-Oxoglutarate <=> 3-Methyl-2-oxobutanoic acid + L-Glutamate (R01214, EC 2.6.1.42). Catalysed by branched-chain amino acid aminotransferase: xcc-b100_3500.
Step 6: New starting compound: 2-Oxobutanoate => (S)-2-Aceto-2-hydroxybutanoate. Pyruvate + 2-Oxobutanoate <=> (S)-2-Aceto-2-hydroxybutanoate + CO2 (R08648, EC 2.2.1.6). Catalysed by acetolactate synthase I/II/III large subunit: ilvB; acetolactate synthase II small subunit: ilvM.
Step 7: (S)-2-Aceto-2-hydroxybutanoate <=> (R)-3-Hydroxy-3-methyl-2-oxopentanoate (R05069, EC 1.1.1.86). Catalysed by ketol-acid reductoisomerase: ilvC.
Step 8: (R)-3-Hydroxy-3-methyl-2-oxopentanoate <=> (R)-2,3-Dihydroxy-3-methylpentanoate. (R)-2,3-Dihydroxy-3-methylpentanoate + NADP+ <=> (R)-3-Hydroxy-3-methyl-2-oxopentanoate + NADPH + H+ (R05068, EC 1.1.1.86). Catalysed by ketol-acid reductoisomerase: ilvC.
Step 9: (R)-2,3-Dihydroxy-3-methylpentanoate => (S)-3-Methyl-2-oxopentanoic acid. (R)-2,3-Dihydroxy-3-methylpentanoate <=> (S)-3-Methyl-2-oxopentanoic acid + H2O (R05070, EC 4.2.1.9). Catalysed by dihydroxy-acid dehydratase: ilvD.
Step 10: (S)-3-Methyl-2-oxopentanoic acid => L-Isoleucine. L-Isoleucine + 2-Oxoglutarate <=> (S)-3-Methyl-2-oxopentanoic acid + L-Glutamate (R02199, EC 2.6.1.42). Catalysed by branched-chain amino acid aminotransferase: xcc-b100_3500.

Reaction sequence 2
Step 1: 3-Methyl-2-oxobutanoic acid + Acetyl-CoA => alpha-Isopropylmalate. alpha-Isopropylmalate + CoA <=> Acetyl-CoA + 3-Methyl-2-oxobutanoic acid + H2O (R01213, EC 2.3.3.13). Catalysed by 2-isopropylmalate synthase: leuA (xcc-b100_0870).
Step 2: alpha-Isopropylmalate <=> (2R,3S)-3-Isopropylmalate. alpha-Isopropylmalate <=> 2-Isopropylmaleate + H2O (R03968, EC 4.2.1.33). Catalysed by 3-isopropylmalate/(R)-2-methylmalate dehydratase large subunit: leuC (xcc-b100_0866); 3-isopropylmalate/(R)-2-methylmalate dehydratase small subunit: leuD (xcc-b100_0867). Then: (2R,3S)-3-Isopropylmalate <=> 2-Isopropylmaleate + H2O (R04001, EC 4.2.1.33). Catalysed by 3-isopropylmalate/(R)-2-methylmalate dehydratase large subunit: leuC; 3-isopropylmalate/(R)-2-methylmalate dehydratase small subunit: leuD.
Step 3: (2R,3S)-3-Isopropylmalate => 4-Methyl-2-oxopentanoate. (2R,3S)-3-Isopropylmalate + NAD+ <=> (2S)-2-Isopropyl-3-oxosuccinate + NADH + H+ (R04426, EC 1.1.1.85). Catalysed by 3-isopropylmalate dehydrogenase: leuB (xcc-b100_0869). Then: 4-Methyl-2-oxopentanoate + CO2 <=> (2S)-2-Isopropyl-3-oxosuccinate (R01652). Non-enzymatic.

Reaction sequence 3 (genes listed for only part of it)
Step 1: Pyruvate => (R)-2-Methylmalate. Reaction R07399. No gene is listed for this step.
Step 2: (R)-2-Methylmalate => 2-Methylmaleate. (R)-2-Methylmalate <=> 2-Methylmaleate + H2O (R03896, EC 4.2.1.35). Catalysed by 3-isopropylmalate/(R)-2-methylmalate dehydratase large subunit: leuC; 3-isopropylmalate/(R)-2-methylmalate dehydratase small subunit: leuD.
Step 3: 2-Methylmaleate => D-erythro-3-Methylmalate. 2-Methylmaleate + H2O <=> D-erythro-3-Methylmalate (R03898, EC 4.2.1.35). Catalysed by 3-isopropylmalate/(R)-2-methylmalate dehydratase large subunit: leuC; 3-isopropylmalate/(R)-2-methylmalate dehydratase small subunit: leuD.
Step 4: D-erythro-3-Methylmalate => 2-Oxobutanoate. 2-Oxobutanoate + CO2 + NADH + H+ <=> D-erythro-3-Methylmalate + NAD+ (R00994, EC 1.1.1.85). Catalysed by 3-isopropylmalate dehydrogenase: leuB.

Further reactions
- L-Threonine => 2-Oxobutanoate. L-Threonine <=> 2-Oxobutanoate + Ammonia (R00996, EC 4.3.1.19). Catalysed by threonine dehydratase: trpB (xcc-b100_0871), trpB (xcc-b100_0406).
- 3-Methyl-2-oxobutanoic acid <=> L-Valine. L-Valine + Pyruvate <=> 3-Methyl-2-oxobutanoic acid + L-Alanine (R01215, EC 2.6.1.66). Catalysed by alanine-synthesizing transaminase: xcc-b100_0833.
- 3-Methyl-2-oxobutanoic acid => L-Valine. L-Valine + H2O + NAD+ <=> 3-Methyl-2-oxobutanoic acid + Ammonia + NADH + H+ (R01434, EC 1.4.1.9). Catalysed by leucine dehydrogenase: xcc-b100_3003.
- (S)-3-Methyl-2-oxopentanoic acid => L-Isoleucine. L-Isoleucine + NAD+ + H2O <=> (S)-3-Methyl-2-oxopentanoic acid + Ammonia + NADH + H+ (R02196, EC 1.4.1.9). Catalysed by leucine dehydrogenase: xcc-b100_3003.
- L-Leucine <=> 4-Methyl-2-oxopentanoate. L-Leucine + H2O + NAD+ <=> 4-Methyl-2-oxopentanoate + Ammonia + NADH + H+ (R01088, EC 1.4.1.9). Catalysed by leucine dehydrogenase: xcc-b100_3003.
- L-Leucine <=> 4-Methyl-2-oxopentanoate. L-Leucine + 2-Oxoglutarate <=> 4-Methyl-2-oxopentanoate + L-Glutamate (R01090, EC 2.6.1.42). Catalysed by branched-chain amino acid aminotransferase: xcc-b100_3500.

Name of this pathway: Valine, leucine and isoleucine biosynthesis - Xanthomonas campestris pv. campestris B100
KEGG pathway xca00290
Class: Metabolism > Amino acid metabolism

Modules complete in this genome
- Valine/isoleucine biosynthesis, pyruvate => valine / 2-oxobutanoate => isoleucine (M00019)
- Isoleucine biosynthesis, threonine => 2-oxobutanoate => isoleucine (M00570)
- Leucine biosynthesis, 2-oxoisovalerate => 2-oxoisocaproate (M00432)
